Cardiolipin Biosynthesis CL(22:5(7Z,10Z,13Z,16Z,19Z)/18:1(9Z)/20:4(5Z,8Z,11Z,14Z)/16:0) (SMP0241536)

Organism: Homo sapiens
Category: Metabolite Pathway / Metabolic

Description:
Cardiolipin (CL) is an important component of the inner mitochondrial membrane where it constitutes about 20% of the total lipid composition. It is essential for the optimal function of numerous enzymes that are involved in mitochondrial energy metabolism (Wikipedia). Cardiolipin biosynthesis occurs mainly in the mitochondria, but there also exists an alternative synthesis route for CDP-diacylglycerol that takes place in the endoplasmic reticulum. This second route may supplement this pathway. All membrane-localized enzymes are coloured dark green in the image. First, dihydroxyacetone phosphate (or glycerone phosphate) from glycolysis is used by the cytosolic enzyme glycerol-3-phosphate dehydrogenase [NAD(+)] to synthesize sn-glycerol 3-phosphate. Second, the mitochondrial outer membrane enzyme glycerol-3-phosphate acyltransferase esterifies an acyl-group to the sn-1 position of sn-glycerol 3-phosphate to form 1-acyl-sn-glycerol 3-phosphate (lysophosphatidic acid or LPA). Third, the enzyme 1-acyl-sn-glycerol-3-phosphate acyltransferase converts LPA into phosphatidic acid (PA or 1,2-diacyl-sn-glycerol 3-phosphate) by esterifying an acyl-group to the sn-2 position of the glycerol backbone. PA is then transferred to the inner mitochondrial membrane to continue cardiolipin synthesis. Fourth, magnesium-dependent phosphatidate cytidylyltransferase catalyzes the conversion of PA into CDP-diacylglycerol. Fifth, CDP-diacylglycerol--glycerol-3-phosphate 3-phosphatidyltransferase synthesizes phosphatidylglycerophosphate (PGP). Sixth, phosphatidylglycerophosphatase and protein-tyrosine phosphatase dephosphorylates PGP to form phosphatidylglycerol (PG). Last, cardiolipin synthase catalyzes the synthesis of cardiolipin by transferring a phosphatidyl group from a second CDP-diacylglycerol to PG. It requires a divalent metal cation cofactor.

Reactions among these elements:
1. Dihydroxyacetone phosphate + NADH => Glycerol 3-phosphate + NAD; enzyme: Glycerol-3-phosphate dehydrogenase [NAD(+)], cytoplasmic (GPD1)
2. Clupanodonoyl-CoA + Glycerol 3-phosphate => Coenzyme A + LysoPA(22:5(7Z,10Z,13Z,16Z,19Z)/0:0); enzyme: Glycerol-3-phosphate acyltransferase (GPAM)
3. LysoPA(22:5(7Z,10Z,13Z,16Z,19Z)/0:0) + Oleoyl-CoA => PA(22:5(7Z,10Z,13Z,16Z,19Z)/18:1(9Z)) + Coenzyme A; enzyme: 1-Acyl-sn-glycerol-3-phosphate acyltransferase epsilon (AGPAT5)
4. Cytidine triphosphate + PA(22:5(7Z,10Z,13Z,16Z,19Z)/18:1(9Z)) => Pyrophosphate + CDP-DG(22:5(7Z,10Z,13Z,16Z,19Z)/18:1(9Z)); enzyme: Phosphatidate cytidylyltransferase 2 (CDS2)
5. CDP-DG(22:5(7Z,10Z,13Z,16Z,19Z)/18:1(9Z)) + Glycerol 3-phosphate => PGP(22:5(7Z,10Z,13Z,16Z,19Z)/18:1(9Z)) + Cytidine monophosphate; enzyme: CDP-diacylglycerol--glycerol-3-phosphate 3-phosphatidyltransferase, mitochondrial (PGS1)

Proteins:
Glycerol-3-phosphate dehydrogenase [NAD(+)], cytoplasmic (GPD1, P21695); 1-Acyl-sn-glycerol-3-phosphate acyltransferase epsilon (AGPAT5, Q9NUQ2); Phosphatidate cytidylyltransferase 2 (CDS2, O95674); CDP-diacylglycerol--glycerol-3-phosphate 3-phosphatidyltransferase, mitochondrial (PGS1, Q32NB8); Phosphatidylglycerophosphatase and protein-tyrosine phosphatase 1 (PTPMT1, Q8WUK0); Cardiolipin synthase (CRLS1, Q9UJA2); Glycerol-3-phosphate acyltransferase

Genes in the diagram:
GPAM

Metabolites:
CDP-DG(20:4(5Z,8Z,11Z,14Z)/16:0); CDP-DG(22:5(7Z,10Z,13Z,16Z,19Z)/18:1(9Z)); Clupanodonoyl-CoA; Coenzyme A; Cytidine monophosphate; Cytidine triphosphate; Dihydroxyacetone phosphate; Glycerol 3-phosphate; Hydrogen Ion; LysoPA(22:5(7Z,10Z,13Z,16Z,19Z)/0:0); NAD; NADH; Oleoyl-CoA; PA(22:5(7Z,10Z,13Z,16Z,19Z)/18:1(9Z)); PG(16:0/16:0); PGP(22:5(7Z,10Z,13Z,16Z,19Z)/18:1(9Z)); Phosphate; Pyrophosphate; Water

References:
PMID 16678169, PMID 21173190, PMID 22409430, PMID 16460752, PMID 24549054, PMID 7772607, PMID 14702039, PMID 17974005